One subsystem of KBase model GCF_000024985.1, a genome-scale metabolic model of Sphaerobacter thermophilus DSM 20745: 10 reactions and 7 genes.
The model file names no subsystems; reactions are grouped by the subsystem or pathway that their identifiers have in BiGG, VMH, KEGG or MetaCyc, so a group may be only a fragment of its pathway.

1. maltose glucohydrolase, EC 3.2.1.20
   H2O + Maltose -> 2 D-Glucose  (cytosol)
   Genes: STHE_RS13520

2. Amylomaltase (maltotetraose), EC 2.4.1.25, 2.4.1.8, 3.2.1.20
   Maltose + Maltotetraose <-> D-Glucose + Maltopentaose  (cytosol)
   Genes: STHE_RS05380

3. Amylomaltase (maltopentaose), EC 2.4.1.25, 2.4.1.8, 3.2.1.20
   Maltose + Maltopentaose <-> D-Glucose + Maltohexaose  (cytosol)
   Genes: STHE_RS05380

4. Amylomaltase (maltotriose), EC 2.4.1.25, 2.4.1.8, 3.2.1.20
   Maltose + Amylotriose <-> D-Glucose + Maltotetraose  (cytosol)
   Genes: STHE_RS05380

5. alpha,alpha-Trehalose-6-phosphate phosphoglucohydrolase, EC 3.2.1.122, 3.2.1.93
   D-Glucose + D-glucose-6-phosphate -> H2O + Trehalose 6-phosphate  (cytosol)

6. Trehalose-6-phosphate phosphohydrolase, EC 3.1.3.12
   H2O + Trehalose 6-phosphate -> Phosphate + TRHL  (cytosol)
   Genes: STHE_RS05535

7. Maltose alpha-D-glucosylmutase, EC 5.4.99.16
   Maltose <-> TRHL  (cytosol)
   Genes: STHE_RS05470 and STHE_RS10605

8. ATP:alpha-D-glucose-1-phosphate adenylyltransferase, EC 2.7.7.27
   ATP + Glucose-1-phosphate <-> PPi + ADPglucose  (cytosol)
   Genes: STHE_RS09290

9. cellobiose glucohydrolase, EC 3.2.1.21
   H2O + CELB -> 2 beta-D-Glucose  (cytosol)
   Genes: STHE_RS02420

10. cellobiose glucohydrolase, EC 3.2.1.21, 3.2.1.74
   H2O + CELB -> 2 D-Glucose  (cytosol)
   Genes: STHE_RS02420

Genes: STHE_RS13520, STHE_RS05380, STHE_RS05470, STHE_RS10605, STHE_RS09290, STHE_RS02420, STHE_RS05535

Subsystem: Starch and sucrose metabolism